Alternate Carbon Metabolism in Tannerella forsythia 92A2
Subsystem of EMBL GEMs Tannerella forsythia 92A2, a genome-scale metabolic model of Tannerella forsythia 92A2. It holds 84 reactions and 61 genes.
The model file names no subsystems; reactions are grouped by the subsystem or pathway that their identifiers have in BiGG, VMH, KEGG or MetaCyc, so a group may be only a fragment of its pathway.

1. 5-dehydro-D-gluconate reductase (5DGLCNR), EC 1.1.1.69
   5-Dehydro-D-gluconate + H+ + NADPH ⇌ D-Gluconate + NADP+  (cytosol)
   Genes: BFO_RS09955 [WP_014225589_1]

2. Arabinose-5-phosphate isomerase (A5PISO), EC 5.3.1.13
   D-Ribulose 5-phosphate ⇌ D-Arabinose 5-phosphate  (cytosol)
   Genes: BFO_RS04525 [WP_041590674_1]

3. N-acetylmuramate 6-phosphate hydrolase (ACM6PH), EC 4.2.1.126
   N-acetylmuramate 6-phosphate + H2O → N-Acetyl-D-glucosamine 6-phosphate + D-Lactate  (cytosol)
   Genes: murQ [WP_014223531_1]

4. N-acetylglucosamine-6-phosphate deacetylase (AGDC), EC 3.5.1.25
   N-Acetyl-D-glucosamine 6-phosphate + H2O → Acetate + D-Glucosamine 6-phosphate  (cytosol)
   Genes: WP_041590876.1

5. Glucosamine-6-phosphate deaminase (G6PDA), EC 3.5.99.6
   D-Glucosamine 6-phosphate + H2O → D-Fructose 6-phosphate + Ammonium  (cytosol)
   Genes: nagB [WP_014225143_1] or BFO_RS13040 [WP_014226256_1]

6. Mannose-6-phosphate isomerase (MAN6PI), EC 5.3.1.8
   D-Mannose 6-phosphate ⇌ D-Fructose 6-phosphate  (cytosol)
   Genes: BFO_RS04650 [WP_014224479_1] or BFO_RS04270 [WP_041590667_1]

7. N-acetylmannosamine 6-phosphate epimerase (AMANAPEr), EC 5.1.3.9
   N-Acetyl-D-mannosamine 6-phosphate ⇌ N-Acetyl-D-glucosamine 6-phosphate  (cytosol)

8. N-Acetylneuraminate lyase (ACNML), EC 4.1.3.3
   N-Acetylneuraminate → N-Acetyl-D-mannosamine + Pyruvate  (cytosol)
   Genes: BFO_RS09580 [WP_041591269_1]

9. N-acetyl-D-mannosamine kinase (AMANK), EC 2.7.1.60
   N-Acetyl-D-mannosamine + ATP → N-Acetyl-D-mannosamine 6-phosphate + ADP + H+  (cytosol)

10. Alcohol dehydrogenase (butanol) (ALCD4), EC 1.1.1, 1.1.1.-
   NAD+ + Butanol ⇌ Butanal + H+ + NADH  (cytosol)
   Genes: BFO_RS06475 [WP_014224841_1]

11. Butyraldehyde:ferredoxin oxidoreductase (BUTAFDOR)
   Butanal + H2O + Ferredoxin (oxidized form 4:2) ⇌ Butyrate (n-C4:0) + 3 H+ + Ferredoxin (reduced form 4:2)  (cytosol)

12. Pyruvate synthase (POR3b)
   2-Oxobutanoate + CoA + Ferredoxin (oxidized form 4:2) ⇌ CO2 + H+ + Propanoyl-CoA + Ferredoxin (reduced form 4:2)  (cytosol)

13. 3-methyl-2-oxobutanoate dehydrogenase (ferredoxin) (VOR2b)
   3-Methyl-2-oxobutanoate + CoA + Ferredoxin (oxidized form 4:2) ⇌ CO2 + H+ + Isobutyryl-CoA + Ferredoxin (reduced form 4:2)  (cytosol)

14. Propanoyl-CoA: succinate CoA-transferase (PPCSCT), EC 2.8.3.1
   Propanoyl-CoA + Succinate → Propionate (n-C3:0) + Succinyl-CoA  (cytosol)
   Genes: BFO_RS01870 [WP_014223870_1]

15. Propionate kinase (PPAKr), EC 2.7.2.15
   ADP + Propanoyl phosphate ⇌ ATP + Propionate (n-C3:0)  (cytosol)
   Genes: BFO_RS05825 [WP_014224711_1]

16. Methylmalonyl-CoA mutase (MMM)
   Succinyl-CoA → (S)-Methylmalonyl-CoA  (cytosol)
   Genes: scpA [WP_014225871_1]

17. Methylmalonyl-CoA decarboxylase (MMCD), EC 4.1.1.9
   H+ + (S)-Methylmalonyl-CoA → CO2 + Propanoyl-CoA  (cytosol)

18. Phosphate acetyltransferase (PTA2), EC 2.3.1.8
   Phosphate + Propanoyl-CoA → CoA + Propanoyl phosphate  (cytosol)
   Genes: pta [WP_014224712_1]

19. Methylmalonyl-CoA epimerase (MME), EC 5.1.99.1
   (R)-Methylmalonyl-CoA ⇌ (S)-Methylmalonyl-CoA  (cytosol)
   Genes: mce [WP_014224388_1]

20. Methylmalonyl-CoA mutase (MMM2), EC 5.4.99.2
   Succinyl-CoA → (R)-Methylmalonyl-CoA  (cytosol)
   Genes: scpA [WP_014225871_1] or (mutA [WP_014225870_1] and scpA [WP_014225871_1])

21. Altronate hydrolase (ALTRH), EC 4.2.1.7
   D-Altronate → 2-Dehydro-3-deoxy-D-gluconate + H2O  (cytosol)

22. 2-dehydro-3-deoxygluconokinase (DDGLK), EC 2.7.1.45
   2-Dehydro-3-deoxy-D-gluconate + ATP → 2-Dehydro-3-deoxy-D-gluconate 6-phosphate + ADP + H+  (cytosol)
   Genes: BFO_RS09950 [WP_014225588_1]

23. L-fucose isomerase (ARABDI), EC 5.3.1.3
   D Arabinose ⇌ D-Ribulose  (cytosol)
   Genes: BFO_RS01395 [WP_014223768_1] or WP_014224144.1

24. Arginine deiminase (ARGDr), EC 3.5.3.6
   L-Arginine + H2O → L-Citrulline + Ammonium  (cytosol)

25. 3,5-cyclic-nucleotide phosphodiesterase (CDGUNPD)
   H2O + Cyclic diguanosine monophosphate → H+ + 5-Phosphoguanylyl(3->5)guanosine  (cytosol)
   Genes: BFO_RS01225 [WP_014223735_1] or BFO_RS03930 [WP_014224321_1]

26. D(-)-tartrate dehydratase (DTARTD), EC 4.2.1.81
   D-tartrate → H2O + Oxaloacetate  (cytosol)
   Genes: BFO_RS05290 [WP_014224624_1]

27. L-fucose isomerase (FCI), EC 5.3.1.3
   L-Fucose ⇌ L-fuculose  (cytosol)
   Genes: BFO_RS01395 [WP_014223768_1]

28. L-fuculokinase (FCLK), EC 2.7.1.51
   ATP + L-fuculose → ADP + L-Fuculose 1-phosphate + H+  (cytosol)

29. L-fuculose 1-phosphate aldolase (FCLPA), EC 4.1.2.17
   L-Fuculose 1-phosphate ⇌ Dihydroxyacetone phosphate + L-Lactaldehyde  (cytosol)

30. Alkaline phosphatase (ALKP), EC 3.1.3.2
   Dihydroxyacetone phosphate + H2O → Dihydroxyacetone + Phosphate  (cytosol)
   Genes: BFO_RS10950 [WP_041591324_1]

31. Glycerol-3-phosphate dehydrogenase (NADP) (G3PD2), EC 1.1.1.94
   Glycerol 3-phosphate + NADP+ ⇌ Dihydroxyacetone phosphate + H+ + NADPH  (cytosol)
   Genes: BFO_RS13875 [WP_014226421_1]

32. Rhamnulose-1-phosphate aldolase (RMPA), EC 4.1.2.19
   L-Rhamnulose 1-phosphate ⇌ Dihydroxyacetone phosphate + L-Lactaldehyde  (cytosol)
   Genes: rhaD [WP_014223683_1]

33. Tagatose-bisphosphate aldolase (TGBPA), EC 4.1.2.40
   D-Tagatose 1,6-biphosphate ⇌ Dihydroxyacetone phosphate + Glyceraldehyde 3-phosphate  (cytosol)

34. Lactaldehyde dehydrogenase (LCADi), EC 1.2.1.22
   H2O + L-Lactaldehyde + NAD+ → 2 H+ + L-Lactate + NADH  (cytosol)
   Genes: BFO_RS06475 [WP_014224841_1]

35. Lacaldehyde reductase (S-propane-1,2-diol forming) (LCARS), EC 1.1.1.77
   H+ + L-Lactaldehyde + NADH ⇌ (S)-Propane-1,2-diol + NAD+  (cytosol)
   Genes: BFO_RS10475 [WP_014225691_1]

36. Beta-fructofuranosidase (FFSD), EC 3.2.1.26
   H2O + Sucrose 6-phosphate → D-Fructose + D-Glucose 6-phosphate  (cytosol)
   Genes: BFO_RS02150 [WP_014223935_1]

37. Hexokinase (D-fructose:ATP) (HEX7), EC 2.7.1.4
   ATP + D-Fructose → ADP + D-Fructose 6-phosphate + H+  (cytosol)
   Genes: BFO_RS04530 [WP_014224452_1]

38. Xylose isomerase (XYLI2), EC 5.3.1.5
   D-Glucose ⇌ D-Fructose  (cytosol)
   Genes: xylA [WP_014225930_1]

39. Phosphoglucomutase (PGMT), EC 5.4.2.5
   D-Glucose 1-phosphate ⇌ D-Glucose 6-phosphate  (cytosol)
   Genes: BFO_RS06400 [WP_014224829_1] or BFO_RS10500 [WP_014225697_1] or gpmI [WP_041591079_1]

40. Alpha,alpha-trehalose-phosphate synthase (UDP-forming) (TRE6PS), EC 2.4.1.15
   D-Glucose 6-phosphate + UDPglucose → H+ + Alpha,alpha'-Trehalose 6-phosphate + UDP  (cytosol)

41. Trehalose-6-phosphate hydrolase (TRE6PH), EC 3.2.1.93
   H2O + Alpha,alpha'-Trehalose 6-phosphate → D-Glucose 6-phosphate + D-Glucose  (cytosol)
   Genes: WP_014223922.1

42. Aldose-1-epimerase (GALM2pp), EC 5.1.3.3
   Beta D-Galactose → D-Galactose  (periplasm)
   Genes: WP_014224975.1

43. A-galactosidase (melibiose) (GALS3), EC 3.2.1.22
   H2O + Melibiose → D-Galactose + D-Glucose  (cytosol)

44. Galactokinase (GALKr), EC 2.7.1.6
   ATP + D-Galactose ⇌ ADP + Alpha-D-Galactose 1-phosphate + H+  (cytosol)
   Genes: galK [WP_014225361_1]

45. Galactitol-1-phosphate dehydrogenase (GLTPD), EC 1.1.1.251, 1.1.1.
   Galactitol 1-phosphate + NAD+ ⇌ H+ + NADH + D-Tagatose 6-phosphate  (cytosol)

46. Phosphofructokinase (PFK_2), EC 2.7.1.56
   ATP + D-Tagatose 6-phosphate → ADP + H+ + D-Tagatose 1,6-biphosphate  (cytosol)
   Genes: BFO_RS04795 [WP_014224509_1] or pfkA [WP_041590693_1]

47. Glucuronate isomerase (D-glucuronate) (GUI1), EC 5.3.1.12
   D-Glucuronate ⇌ D-Fructuronate  (cytosol)
   Genes: uxaC [WP_014224566_1]

48. Glucuronate isomerase (D-galacturonate) (GUI2), EC 5.3.1.12
   D-Galacturonate ⇌ D-Tagaturonate  (cytosol)
   Genes: uxaC [WP_014224566_1]

49. Tagaturonate reductase (TAGURr), EC 1.1.1.58
   D-Altronate + NAD+ ⇌ H+ + NADH + D-Tagaturonate  (cytosol)

50. Hexokinase (D-mannose:ATP) (HEX4), EC 2.7.1.7
   ATP + D-Mannose → ADP + H+ + D-Mannose 6-phosphate  (cytosol)

51. Phosphomannomutase (PMANM), EC 5.4.2.8
   D-Mannose 1-phosphate ⇌ D-Mannose 6-phosphate  (cytosol)
   Genes: BFO_RS04650 [WP_014224479_1] or glmM [WP_014225217_1] or BFO_RS09375 [WP_014225460_1]

52. Hydroxypyruvate isomerase (HPYRI), EC 5.3.1.22
   Hydroxypyruvate ⇌ 2-Hydroxy-3-oxopropanoate  (cytosol)
   Genes: BFO_RS10835 [WP_014225765_1]

53. Tartronate semialdehyde reductase (TRSARr), EC 1.1.1.60
   2-Hydroxy-3-oxopropanoate + H+ + NADH ⇌ (R)-Glycerate + NAD+  (cytosol)

54. Hydroxypyruvate reductase (NADH) (HPYRRx), EC 1.1.1.81
   H+ + Hydroxypyruvate + NADH → (R)-Glycerate + NAD+  (cytosol)
   Genes: BFO_RS00890 [WP_014223666_1] or BFO_RS04100 [WP_041591109_1]

55. L-idonate 5-dehydrogenase (IDOND), EC 1.1.1.366
   5-Dehydro-D-gluconate + H+ + NADH ⇌ L-Idonate + NAD+  (cytosol)

56. Ketoinositol reductase (INOSR)
   Myo-Inositol + NADP+ ⇌ H+ + NADPH + 2-Inosose  (cytosol)
   Genes: BFO_RS03200 [WP_014224160_1]

57. B-galactosidase (LACZ), EC 3.2.1.23
   H2O + Lactose → D-Galactose + D-Glucose  (cytosol)
   Genes: BFO_RS01370 [WP_014223762_1] or WP_014225488.1

58. B-galactosidase (LACZpp), EC 3.2.1.23
   H2O + Lactose → D-Galactose + D-Glucose  (periplasm)
   Genes: WP_014225488.1

59. 2-Oxobutanoate formate lyase (OBTFL), EC 2.3.1.54
   2-Oxobutanoate + CoA → Formate + Propanoyl-CoA  (cytosol)
   Genes: hpdB [WP_014223608_1] and WP_014223611.1

60. Phosphopentomutase 2 (deoxyribose) (PPM2), EC 5.4.2.7
   2-Deoxy-D-ribose 1-phosphate ⇌ 2-Deoxy-D-ribose 5-phosphate  (cytosol)

61. Deoxyribose-phosphate aldolase (DRPA), EC 4.1.2.4
   2-Deoxy-D-ribose 5-phosphate → Acetaldehyde + Glyceraldehyde 3-phosphate  (cytosol)
   Genes: deoC [WP_014224563_1]

62. Ribokinase (RBK), EC 2.7.1.15
   ATP + D-Ribose → ADP + H+ + Alpha-D-Ribose 5-phosphate  (cytosol)
   Genes: BFO_RS09770 [WP_014225550_1]

63. L-rhamnose isomerase (RMI), EC 5.3.1.14
   L-Rhamnose ⇌ L-Rhamnulose  (cytosol)
   Genes: BFO_RS00990 [WP_041590530_1]

64. Rhamnulokinase (RMK), EC 2.7.1.5
   ATP + L-Rhamnulose → ADP + H+ + L-Rhamnulose 1-phosphate  (cytosol)
   Genes: BFO_RS00995 [WP_041591012_1]

65. Sucrose hydrolyzing enzyme (SUCR), EC 3.2.1.48
   H2O + Sucrose → D-Fructose + D-Glucose  (cytosol)
   Genes: BFO_RS02150 [WP_014223935_1]

66. UDPglucose 4-epimerase (UDPG4E), EC 5.1.3.2
   UDPglucose ⇌ UDPgalactose  (cytosol)
   Genes: BFO_RS04700 [WP_014224489_1] or BFO_RS10900 [WP_014225782_1] or galE [WP_041591018_1]

67. UDPgalactose pyrophosphohydrolase (UDPGALPpp), EC 3.6.1.45
   H2O + UDPgalactose → Alpha-D-Galactose 1-phosphate + 2 H+ + UMP  (periplasm)
   Genes: BFO_RS08340 [WP_014225247_1]

68. D-galactose 1-phosphatase (GAL1PPpp), EC 3.1.3.94
   Alpha-D-Galactose 1-phosphate + H2O → D-Galactose + Phosphate  (periplasm)
   Genes: BFO_RS03475 [WP_014224218_1]

69. UDPglucose pyrophosphohydrolase (UDPGPpp), EC 3.6.1.9
   H2O + UDPglucose → D-Glucose 1-phosphate + 2 H+ + UMP  (periplasm)
   Genes: BFO_RS08340 [WP_014225247_1]

70. Xylose isomerase (XYLI1), EC 5.3.1.5
   D-Xylose ⇌ D-Xylulose  (cytosol)
   Genes: xylA [WP_014225930_1]

71. Xylulokinase (XYLK), EC 2.7.1.17
   ATP + D-Xylulose → ADP + H+ + D-Xylulose 5-phosphate  (cytosol)
   Genes: BFO_RS11550 [WP_014225929_1]

72. Amylomaltase (maltotriose) (AMALT1), EC 2.4.1.25
   Maltose + Maltotriose → D-Glucose + Maltotetraose  (cytosol)
   Genes: BFO_RS10260 [WP_041590868_1]

73. Amylomaltase (maltotetraose) (AMALT2), EC 2.4.1.25
   Maltose + Maltotetraose → D-Glucose + Maltopentaose  (cytosol)
   Genes: BFO_RS10260 [WP_041590868_1]

74. Amylomaltase (maltopentaose) (AMALT3), EC 2.4.1.25
   Maltose + Maltopentaose → D-Glucose + Maltohexaose  (cytosol)
   Genes: BFO_RS10260 [WP_041590868_1]

75. Amylomaltase (maltohexaose) (AMALT4), EC 2.4.1.25
   Maltose + Maltohexaose → D-Glucose + Maltoheptaose  (cytosol)
   Genes: BFO_RS10260 [WP_041590868_1]

76. Maltooligosyltrehalose synthase (maltoheptaose) (MOTS4)
   Maltoheptaose → Maltopentaosyltrehalose  (cytosol)

77. Maltooligosyltrehalose trehalohydrolase (maltopentaosyltrehalose) (MOTH4)
   H2O + Maltopentaosyltrehalose → Maltopentaose + Trehalose  (cytosol)
   Genes: BFO_RS08645 [WP_014225307_1]

78. Maltooligosyltrehalose synthase (maltopentaose) (MOTS2)
   Maltopentaose → Maltotriosyltrehalose  (cytosol)

79. Maltooligosyltrehalose trehalohydrolase (maltotriosyltrehalose) (MOTH2)
   H2O + Maltotriosyltrehalose → Maltotriose + Trehalose  (cytosol)
   Genes: BFO_RS08645 [WP_014225307_1]

80. Maltose trehalose isomerase (MTI), EC 5.4.99.16
   Trehalose ⇌ Maltose  (cytosol)
   Genes: BFO_RS06950 [WP_014224941_1]

81. Maltooligosyltrehalose synthase (maltohexaose) (MOTS3)
   Maltohexaose → Maltotetraosyltrehalose  (cytosol)

82. Maltooligosyltrehalose trehalohydrolase (maltotetraosyltrehalose) (MOTH3)
   H2O + Maltotetraosyltrehalose → Maltotetraose + Trehalose  (cytosol)
   Genes: BFO_RS08645 [WP_014225307_1]

83. Maltooligosyltrehalose synthase (maltotetraose) (MOTS1)
   Maltotetraose → Maltosyltrehalose  (cytosol)

84. Maltooligosyltrehalose trehalohydrolase (maltosyltrehalose) (MOTH1)
   H2O + Maltosyltrehalose → Maltose + Trehalose  (cytosol)
   Genes: BFO_RS08645 [WP_014225307_1]